KBase model GCF_000219725.1: beta-Alanine metabolism
Organism: Gracilinema caldarium DSM 7334
4 reactions and 1 gene.
The model file names no subsystems; reactions are grouped by the subsystem or pathway that their identifiers have in BiGG, VMH, KEGG or MetaCyc, so a group may be only a fragment of its pathway.

- NADPH + CO2 + Acetyl-CoA → NADP + CoA + 3-Oxopropanoate in the cytosol. 3-Oxopropanoate:NADP+ oxidoreductase (decarboxylating, CoA-acetylating) (EC 1.2.1.18), no gene assigned.
- L-Alanine + 3-Oxopropanoate → Pyruvate + beta-Alanine in the cytosol. L-Alanine:3-oxopropanoate aminotransferase (EC 2.6.1.18), no gene assigned.
- NADH + 2 H+ + beta-Alanine ⇌ H2O + NAD + 3-Aminopropanal in the cytosol. 3-aminopropanal:NAD+ oxidoreductase (EC 1.2.1.-, 1.2.1.19, 1.2.1.3), encoded by SPICA_RS12815.
- ATP + beta-Alanine + Pantoate → PPi + AMP + 2 H+ + PAN in the cytosol. (R)-Pantoate:beta-alanine ligase (AMP-forming) (EC 6.3.2.1), no gene assigned.